A KEGG organism pathway
Organism: Rickettsia rickettsii Hino (Prokaryotes > Bacteria > Alphaproteobacteria > Rickettsia)
The steps and any description are KEGG's general ones. This genome's genes are matched to them by orthology.

## Interactions and regulation (reference wiring, genes placed by orthology)
  Key: -> activation, -| inhibition, => induced expression, =| repressed expression, --- binding, -+- dissociation, ..> indirect effect, -/- lost interaction, ... state change.
  RPJ_00035 [lpxA] -> KDO2-lipid A

## Genes
  RPJ_00035: UDP-N-acetylglucosamine acyltransferase [K00677; EC 2.3.1.129]
  RPJ_00940: endopeptidase [K04771; EC 3.4.21.107]
  RPJ_01715: outer membrane protein [K12340]

Name of this pathway: Cationic antimicrobial peptide (CAMP) resistance - Rickettsia rickettsii Hino
KEGG pathway rrn01503
Class: Human Diseases > Drug resistance: antimicrobial
